TBE6-bin-05 (celawson87/reverseEcology): genome-scale metabolic model of an organism or community that the file does not name
File TBE6-bin-05.xml in the GitHub repository celawson87/reverseEcology.

The model has 779 reactions, 927 metabolites and 388 genes. Metabolites by compartment: cytosol 926, extracellular 1.
The model file names no subsystems; reactions are grouped by the subsystem or pathway that their identifiers have in BiGG, VMH, KEGG or MetaCyc, so a group may be only a fragment of its pathway.

Subsystems (reactions, genes):
- Reactions with no subsystem: 237, 117
- Purine metabolism: 40, 31
- Pyrimidine metabolism: 30, 31
- Fatty acid biosynthesis: 26, 11
- Arginine and proline metabolism: 23, 21
- Glycine, serine and threonine metabolism: 21, 26
- Glycolysis / Gluconeogenesis: 19, 29
- Phenylalanine, tyrosine and tryptophan biosynthesis: 17, 16
- Amino sugar and nucleotide sugar metabolism: 15, 13
- Histidine metabolism: 14, 19
- Alanine, aspartate and glutamate metabolism: 14, 14
- Cysteine and methionine metabolism: 11, 16
- Pantothenate and CoA biosynthesis: 11, 11
- Terpenoid backbone biosynthesis: 11, 8
- Pentose phosphate pathway: 11, 10
- Folate biosynthesis: 10, 6
- Citrate cycle (TCA cycle): 10, 9
- Nicotinate and nicotinamide metabolism: 10, 10
- One carbon pool by folate: 10, 6
- Valine, leucine and isoleucine biosynthesis: 10, 6
- Vitamin B6 metabolism: 9, 7
- Fructose and mannose metabolism: 9, 11
- Starch and sucrose metabolism: 8, 11
- Tryptophan metabolism: 8, 5
- Peptidoglycan biosynthesis: 7, 5
- Propanoate metabolism: 7, 5
- Valine, leucine and isoleucine degradation: 7, 3
- Naphthalene degradation: 7, 4
- Pyruvate metabolism: 7, 8
- Transport: 6, 27
- Pentose and glucuronate interconversions: 6, 8
- Glycerophospholipid metabolism: 6, 4
- Anthocyanin biosynthesis: 6, 1
- Ubiquinone and other terpenoid-quinone biosynthesis: 6, 7
- Carotenoid biosynthesis: 5, 2
- beta-Alanine metabolism: 5, 9
- Galactose metabolism: 5, 5
- Primary bile acid biosynthesis: 4, 2
- Lysine biosynthesis: 4, 4
- Streptomycin biosynthesis: 4, 5
- D-Glutamine and D-glutamate metabolism: 4, 5
- Porphyrin and chlorophyll metabolism: 4, 4
- Glyoxylate and dicarboxylate metabolism: 4, 5
- Sphingolipid metabolism: 3, 3
- Methane metabolism: 3, 4
- Inositol phosphate metabolism: 3, 3
- Atrazine degradation: 3, 2
- Geraniol degradation: 3, 1
- Drug metabolism - cytochrome P450: 3, 3
- Tyrosine metabolism: 3, 5
- Glycerolipid metabolism: 3, 9
- Flavone and flavonol biosynthesis: 2, 2
- Limonene and pinene degradation: 2, 1
- Ascorbate and aldarate metabolism: 2, 2
- Riboflavin metabolism: 2, 1
- Carbon fixation in photosynthetic organisms: 2, 3
- Ether lipid metabolism: 2, 1
- Polycyclic aromatic hydrocarbon degradation: 2, 1
- Chloroalkane and chloroalkene degradation: 2, 3
- Butanoate metabolism: 2, 2
- sophoraflavanone G biosynthesis: 2, 2
- Phenylalanine metabolism: 2, 3
- Glutathione metabolism: 2, 7
- aerobic respiration I (cytochrome c): 2, 3
- Thiamine metabolism: 2, 2
- Zeatin biosynthesis: 2, 1
- long-chain fatty acid activation: 2, 1
- Drug metabolism - other enzymes: 2, 2
- Biosynthesis of siderophore group nonribosomal peptides: 1, 2
- superpathway of purines degradation in plants: 1, 1
- (aminomethyl)phosphonate degradation: 1, 1
- pyruvate fermentation to opines: 1, 1
- citrate lyase activation: 1, 2
- Clavulanic acid biosynthesis: 1, 1
- Indole alkaloid biosynthesis: 1, 1
- Taurine and hypotaurine metabolism: 1, 1
- superpathway of chorismate metabolism: 1, 1
- Phenylpropanoid biosynthesis: 1, 1
- Nitrogen metabolism: 1, 1
- Fatty Acid Degradation: 1, 3
- heterolactic fermentation: 1, 1
- ATP biosynthesis: 1, 6
- D-Alanine metabolism: 1, 1
- Caprolactam degradation: 1, 1
- Lipopolysaccharide biosynthesis: 1, 1
- lactose degradation II: 1, 1
- Cyanoamino acid metabolism: 1, 1
- ophiobolin F biosynthesis: 1, 1
- enterobacterial common antigen biosynthesis: 1, 2
- Metabolism of xenobiotics by cytochrome P450: 1, 3
- Retinol metabolism: 1, 3
- Lysine degradation: 1, 1
- L-lysine biosynthesis V: 1, 1
- Sesquiterpenoid and triterpenoid biosynthesis: 1, 1
- Carbon fixation pathways in prokaryotes: 1, 2
- superpathway of cytosolic glycolysis (plants), pyruvate dehydrogenase and TCA cycle: 1, 1
- superpathway of histidine, purine, and pyrimidine biosynthesis: 1, 2
- sedoheptulose bisphosphate bypass: 1, 1
- Glycosphingolipid biosynthesis - ganglio series: 1, 1
- pentose phosphate pathway (oxidative branch) I: 1, 1
- 2'-deoxymugineic acid phytosiderophore biosynthesis: 1, 2